# Cardiolipin Biosynthesis CL(a-13:0/i-20:0/i-18:0/i-14:0)[rac] (PW555198)

Organism: Mus musculus
Category: Metabolic
Propagated by homology from PW498901

## Reactions among these elements
1. Dihydroxyacetone phosphate + NADH => Glycerol 3-phosphate + NAD; catalyst: Glycerol-3-phosphate dehydrogenase [NAD(+)], cytoplasmic (Gpd1)
2. Anteisotridecanoyl-CoA + Glycerol 3-phosphate => Coenzyme A + LysoPA(a-13:0/0:0); catalyst: Glycerol-3-phosphate acyltransferase
3. LysoPA(a-13:0/0:0) + Isoeicosanoyl-CoA => PA(a-13:0/i-20:0) + Coenzyme A; catalyst: 1-Acyl-sn-glycerol-3-phosphate acyltransferase epsilon
4. Cytidine triphosphate + PA(a-13:0/i-20:0) => Pyrophosphate + CDP-DG(a-13:0/i-20:0); catalyst: Phosphatidate cytidylyltransferase 2
5. CDP-DG(a-13:0/i-20:0) + Glycerol 3-phosphate => PGP(a-13:0/i-20:0) + Cytidine monophosphate; catalyst: CDP-diacylglycerol--glycerol-3-phosphate 3-phosphatidyltransferase, mitochondrial

## Proteins
Glycerol-3-phosphate dehydrogenase [NAD(+)], cytoplasmic (Gpd1, P13707); Glycerol-3-phosphate dehydrogenase [NAD(+)], cytoplasmic (Gpd1, Q5DTS5); 1-Acyl-sn-glycerol-3-phosphate acyltransferase epsilon (Agpat5, Q9D1E8); 1-acyl-sn-glycerol-3-phosphate acyltransferase epsilon (Agpat5, Q8CGN6); Phosphatidate cytidylyltransferase 2 (Cds2, Q99L43); Phosphatidate cytidylyltransferase 2 (Cds2, Q6NSU1); CDP-diacylglycerol--glycerol-3-phosphate 3-phosphatidyltransferase, mitochondrial (Pgs1, Q8BHF7); CDP-diacylglycerol--glycerol-3-phosphate 3-phosphatidyltransferase, mitochondrial (Pgs1, Q8R4R7); Phosphatidylglycerophosphatase and protein-tyrosine phosphatase 1 (Ptpmt1, Q66GT5); Phosphatidylglycerophosphatase and protein-tyrosine phosphatase 1 (Ptpmt1, Q9D622); Glycerol-3-phosphate acyltransferase; Cardiolipin synthase

## Genes in the diagram
Gpam, Crls1

## Metabolites
Anteisotridecanoyl-CoA; CDP-DG(a-13:0/i-20:0); CDP-DG(i-18:0/i-14:0); Coenzyme A; Cytidine monophosphate; Cytidine triphosphate; Dihydroxyacetone phosphate; Glycerol 3-phosphate; Hydrogen Ion; Isoeicosanoyl-CoA; LysoPA(a-13:0/0:0); NAD; NADH; PA(a-13:0/i-20:0); PG(16:0/16:0); PGP(a-13:0/i-20:0); Phosphate; Pyrophosphate; Water

## Description
Cardiolipin (CL) is an important component of the inner mitochondrial membrane where it constitutes about 20% of the total lipid composition. It is essential for the optimal function of numerous enzymes that are involved in mitochondrial energy metabolism (Wikipedia). Cardiolipin biosynthesis occurs mainly in the mitochondria, but there also exists an alternative synthesis route for CDP-diacylglycerol that takes place in the endoplasmic reticulum. This second route may supplement this pathway. All membrane-localized enzymes are coloured dark green in the image. First, dihydroxyacetone phosphate (or glycerone phosphate) from glycolysis is used by the cytosolic enzyme glycerol-3-phosphate dehydrogenase [NAD(+)] to synthesize sn-glycerol 3-phosphate. Second, the mitochondrial outer membrane enzyme glycerol-3-phosphate acyltransferase esterifies an acyl-group to the sn-1 position of sn-glycerol 3-phosphate to form 1-acyl-sn-glycerol 3-phosphate (lysophosphatidic acid or LPA). Third, the enzyme 1-acyl-sn-glycerol-3-phosphate acyltransferase converts LPA into phosphatidic acid (PA or 1,2-diacyl-sn-glycerol 3-phosphate) by esterifying an acyl-group to the sn-2 position of the glycerol backbone. PA is then transferred to the inner mitochondrial membrane to continue cardiolipin synthesis. Fourth, magnesium-dependent phosphatidate cytidylyltransferase catalyzes the conversion of PA into CDP-diacylglycerol. Fifth, CDP-diacylglycerol--glycerol-3-phosphate 3-phosphatidyltransferase synthesizes phosphatidylglycerophosphate (PGP). Sixth, phosphatidylglycerophosphatase and protein-tyrosine phosphatase dephosphorylates PGP to form phosphatidylglycerol (PG). Last, cardiolipin synthase catalyzes the synthesis of cardiolipin by transferring a phosphatidyl group from a second CDP-diacylglycerol to PG. It requires a divalent metal cation cofactor.